One subsystem of AGORA2 Enterococcus faecalis B3126, a genome-scale metabolic model of Enterococcus faecalis B3126, version 2.01: 10 reactions and 12 genes.

reaction | equation | compartment | EC | gene rule | PMID
1,4-beta-D-Glucan glucohydrolase | cellobiose + H2O -> 2 D-glucose | cytosol | 3.2.1.21 | SAU_RS10490 or SAU_RS12240 or SAU_RS10465 or SAU_RS09340 | -
beta-glucosidase (methyl-alpha-D-glucoside) | H2O + alpha-Methyl-D-glucoside <-> D-glucose + methanol | cytosol | 3.2.1.21 | SAU_RS12240 or SAU_RS09340 or SAU_RS10465 or SAU_RS10490 | -
beta-glucosidase | H2O + beta-Methylglucoside <-> D-glucose + methanol | cytosol | 3.2.1.21 | SAU_RS10490 or SAU_RS12240 or SAU_RS10465 or SAU_RS09340 | -
Maltose phosphorylase | Maltose + phosphate <-> beta D-Glucose 1-phosphate + D-glucose | cytosol | 2.4.1.8 | SAU_RS09035 and unknown gene | -
alpha,alpha-Trehalose:orthophosphate beta-D-glucosyltransferase | phosphate + Trehalose <-> beta D-Glucose 1-phosphate + D-glucose | cytosol | 2.4.1.64 | SAU_RS09035 and unknown gene | -
beta-fructofuranosidase | H2O + Sucrose 6-phosphate -> D-Fructose + D-Glucose 6-phosphate | cytosol | 3.2.1.26 | - | -
trehalose 6-phosphate:phosphate b-D-glucosyltransferase | phosphate + alpha,alpha-Trehalose 6-phosphate <-> D-Glucose 1-phosphate + D-Glucose 6-phosphate | cytosol | 2.4.1.216 | SAU_RS18925 | -
Alpha-Glucosidase | H2O + Maltose -> 2 D-glucose | cytosol | 3.2.1.20 | SAU_RS11015 or SAU_RS13260 | -
maltose-6-phosphate hydrolase | H2O + Maltose 6-phosphate -> D-Glucose 6-phosphate + D-glucose | cytosol | 3.2.1.122 | - | -
maltose O-acetyltransferase | Acetyl-CoA + Maltose <-> Acetyl-maltose + CoA | cytosol | 2.3.1.79 | SAU_RS09630 or SAU_RS05205 or SAU_RS20590 or SAU_RS17980 | -

Subsystem: Starch and sucrose metabolism